Fatty Acid Degradation in Microlunatus phosphovorus NM-1
Subsystem of KBase model GCF_000270245.1, a genome-scale metabolic model of Microlunatus phosphovorus NM-1. It holds 5 reactions and 12 genes.
The model file names no subsystems; reactions are grouped by the subsystem or pathway that their identifiers have in BiGG, VMH, KEGG or MetaCyc, so a group may be only a fragment of its pathway.

1. (S)-3-Hydroxybutanoyl-CoA:NAD+ oxidoreductase, EC 1.1.1.211, 1.1.1.35
   NAD + (S)-3-Hydroxybutyryl-CoA ⇌ NADH + H+ + Acetoacetyl-CoA  (cytosol)
   Genes: MLP_RS01555 and MLP_RS22770 and MLP_RS11155

2. Acetyl-CoA:acetyl-CoA C-acetyltransferase, EC 2.3.1.9
   2 Acetyl-CoA ⇌ CoA + Acetoacetyl-CoA  (cytosol)
   Genes: (MLP_RS11160 and MLP_RS14470 and MLP_RS17895 and MLP_RS14200) or (MLP_RS14470 and MLP_RS17895 and MLP_RS14200)

3. (S)-3-Hydroxybutanoyl-CoA 3-epimerase, EC 5.1.2.3
   (S)-3-Hydroxybutyryl-CoA ⇌ (R)-3-Hydroxybutanoyl-CoA  (cytosol)
   Genes: MLP_RS11155

4. (S)-3-Hydroxybutanoyl-CoA hydro-lyase, EC 4.2.1.-, 4.2.1.17, 4.2.1.55
   (S)-3-Hydroxybutyryl-CoA ⇌ H2O + Crotonyl-CoA  (cytosol)
   Genes: MLP_RS11730 and MLP_RS11155 and MLP_RS10210 and MLP_RS20815 and MLP_RS00255

5. Butanoyl-CoA:oxygen 2-oxidoreductase, EC 1.3.3.6, 1.3.8.1, 1.3.99.-
   Crotonyl-CoA + FADH2 → FAD + H+ + Butyryl-CoA  (cytosol)
   Genes: MLP_RS04895

Genes: MLP_RS01555, MLP_RS22770, MLP_RS11155, MLP_RS11160, MLP_RS14470, MLP_RS17895, MLP_RS14200, MLP_RS04895, MLP_RS11730, MLP_RS10210, MLP_RS20815, MLP_RS00255